iMM904_peroxisome_gpd1-updated_fbc2 (silicolife/yeastchassis): Other
Organism: Saccharomyces cerevisiae S288C
10 reactions and 11 genes.

1. ADP ribose 2 3 cyclic phosphodiesterase (23CAPPD)
   2 3 Cyclic AMP + H + H2O => Adenosine 2 phosphate  (cytosol)
   Genes: CPD1

2. 2 deoxyglucose 6 phosphatase (2DOXG6PP), EC 3.1.3.68
   2 Deoxy D glucose 6 phosphate + H2O => 2 Deoxy D glucose + Phosphate  (cytosol)
   Genes: DOG2 or DOG1

3. trans aconitate 3 methyltransferase (ACON3MT), EC 2.1.1.145
   trans Aconitate + S Adenosyl L methionine => E 3 carboxyl 2 pentenedioate 5 methyl ester + S Adenosyl L homocysteine  (cytosol)
   Genes: TMT1

4. HCO3 equilibration reaction (HCO3E), EC 4.2.1.1
   CO2 + H2O <=> H + Bicarbonate  (cytosol)

5. HCO3 equilibration reaction (HCO3Em), EC 4.2.1.1
   CO2 + H2O <=> H + Bicarbonate  (mitochondria)

6. HCO3 equilibrium reaction nuclear (HCO3En), EC 4.2.1.1
   CO2 + H2O <=> H + Bicarbonate  (nucleus)

7. hydrogen peroxide reductase thioredoxin (THIORDXi), EC 1.11.1.15, 1.11.1.16
   Hydrogen peroxide + Reduced thioredoxin => 2 H2O + Oxidized thioredoxin  (cytosol)
   Genes: (TSA2 and TRX2) or (TSA2 and TRX1)

8. hydrogen peroxide reductase thioredoxin mitochondrial (THIORDXm), EC 1.11.1.15, 1.11.1.16
   Hydrogen peroxide + Reduced thioredoxin <=> 2 H2O + Oxidized thioredoxin  (mitochondria)
   Genes: PRX1 and TRX3

9. Thioredoxin nuclear irreversible (THIORDXni), EC 1.11.1.15, 1.11.1.16
   Hydrogen peroxide + Reduced thioredoxin => 2 H2O + Oxidized thioredoxin  (nucleus)
   Genes: (TRX2 and DOT5) or (DOT5 and TRX1)

10. hydrogen peroxide reductase thioredoxin peroxisomal (THIORDXp), EC 1.11.1.15, 1.11.1.16
   Hydrogen peroxide + Reduced thioredoxin <=> 2 H2O + Oxidized thioredoxin  (peroxisome)
   Genes: (TRX2 and AHP1) or (TRX1 and AHP1)

Genes: CPD1, DOG2, DOG1, TMT1, TSA2, TRX2, TRX1, PRX1, TRX3, DOT5, AHP1